RNA degradation - Brucella abortus bv. 2 86/8/59
KEGG pathway babo03018
Organism: Brucella abortus bv. 2 86/8/59 (Prokaryotes > Bacteria > Alphaproteobacteria > Brucella)
The steps and any description are KEGG's general ones. This genome's genes are matched to them by orthology.
Class: Genetic Information Processing > Folding, sorting and degradation

Genes:
rppH (DK55_1782): RNA pyrophosphohydrolase [K08311; EC 3.6.1.-]
DK55_921: ribonuclease, Rne/Rng family domain protein [K08300; EC 3.1.26.12]
eno (DK55_1139): phosphopyruvate hydratase [K01689; EC 4.2.1.11]
pnp (DK55_5): polyribonucleotide nucleotidyltransferase [K00962; EC 2.7.7.8]
DK55_1056: hypothetical protein [K11927; EC 5.6.2.7]
rnr (DK55_2603): ribonuclease R [K12573; EC 3.1.13.1]
DK55_141: hypothetical protein [K05592; EC 5.6.2.7]
rho (DK55_1997): transcription termination factor Rho [K03628]
DK55_833: metallo-beta-lactamase superfamily protein [K12574; EC 3.1.-.-]
dnaK (DK55_2059): chaperone protein DnaK [K04043]
groL (DK55_2185): chaperonin GroL [K04077; EC 5.6.1.7]
hfq (DK55_1120): RNA chaperone Hfq [K03666]
ppk1 (DK55_769): polyphosphate kinase 1 [K00937; EC 2.7.4.1]
ppk2 (DK55_346): polyphosphate kinase 2 [K22468; EC 2.7.4.34]
DK55_1526: poly A polymerase head domain protein [K00970; EC 2.7.7.19]
